Pathway: Propanoate metabolism - Borreliella burgdorferi B31
KEGG pathway bbu00640
Organism: Borreliella burgdorferi B31 (Prokaryotes > Bacteria > Spirochaetota > Borreliella)
Projected from a reference pathway through KEGG orthologs, so not all of it need apply to this organism.
Class: Metabolism > Carbohydrate metabolism

Reactions
* Propanoate <=> Propanoyl phosphate. ATP + Propanoate <=> ADP + Propanoyl phosphate (R01353, EC 2.7.2.1). Catalysed by acetate kinase: ackA (BB_0622).
* 2-Hydroxybutanoic acid <=> 2-Oxobutanoate. 2-Hydroxybutanoic acid + NAD+ <=> 2-Oxobutanoate + NADH + H+ (R01000, EC 1.1.1.27). Catalysed by L-lactate dehydrogenase: BB_0087.
* Glycerone phosphate => Methylglyoxal. Glycerone phosphate <=> Methylglyoxal + Orthophosphate (R01016, EC 4.2.3.3). Catalysed by methylglyoxal synthase: mgsA (BB_0364).
